Glycine and Serine Metabolism in Sphingomonas paucimobilis NBRC 13935
Subsystem of EMBL GEMs Sphingomonas paucimobilis NBRC 13935, a genome-scale metabolic model of Sphingomonas paucimobilis NBRC 13935. It holds 8 reactions and 10 genes.
The model file names no subsystems; reactions are grouped by the subsystem or pathway that their identifiers have in BiGG, VMH, KEGG or MetaCyc, so a group may be only a fragment of its pathway.

- NADP+ + D-Serine <-> 2-Aminomalonate semialdehyde + H+ + NADPH in the cytosol. D-serine dehydrogenase, encoded by I6G65_RS09600 [WP_037569322_1].
- NADP+ + L-Serine <-> 2-Aminomalonate semialdehyde + H+ + NADPH in the cytosol. L-serine dehydrogenase (EC 1.1.1.276), encoded by I6G65_RS17400 [WP_007403247_1] or I6G65_RS09600 [WP_037569322_1].
- 3-Phospho-D-glycerate + NAD+ -> 3-Phosphohydroxypyruvate + H+ + NADH in the cytosol. Phosphoglycerate dehydrogenase (EC 1.1.1.95), encoded by serA [WP_037569964_1].
- 3-Phosphohydroxypyruvate + L-Glutamate -> 2-Oxoglutarate + O-Phospho-L-serine in the cytosol. Phosphoserine transaminase (EC 2.6.1.52), encoded by I6G65_RS06380 [WP_007406831_1].
- H2O + O-Phospho-L-serine -> Phosphate + L-Serine in the cytosol. Phosphoserine phosphatase (L-serine) (EC 3.1.3.3), encoded by serB [WP_007405172_1].
- L-Serine + 5,6,7,8-Tetrahydrofolate <-> Glycine + H2O + 5,10-Methylenetetrahydrofolate in the cytosol. Glycine hydroxymethyltransferase, reversible (EC 2.1.2.1), encoded by glyA [WP_007403641_1] or glyA [WP_007404950_1].
- Acetyl-CoA + Glycine <-> L-2-Amino-3-oxobutanoate + CoA in the cytosol. Glycine C-acetyltransferase (EC 2.3.1.37), encoded by spt [WP_007405449_1].
- L-Serine -> Ammonium + Pyruvate in the cytosol. L-serine deaminase (EC 4.3.1.19), encoded by I6G65_RS04340 [WP_007403956_1] or I6G65_RS02340 [WP_007404304_1] or I6G65_RS16330 [WP_007404975_1].

Genes: I6G65_RS09600, glyA, spt, I6G65_RS17400, serA, I6G65_RS06380, serB, I6G65_RS04340, I6G65_RS02340, I6G65_RS16330